Pathway: Carbon metabolism - Corynebacterium yudongzhengii
KEGG pathway cyz01200
Organism: Corynebacterium yudongzhengii (Prokaryotes > Bacteria > Actinomycetota > Corynebacterium)
Derived from the reference map by orthology, which does not show that the pathway is active here.
Only part of this genome's gene assignments is listed here.
Class: Pathway map

Carbon metabolism is the most basic aspect of life. This map presents an overall view of central carbon metabolism, where the number of carbons is shown for each compound denoted by a circle, excluding a cofactor (CoA, CoM, THF, or THMPT) that is replaced by an asterisk. The map contains carbon utilization pathways of glycolysis (map00010), pentose phosphate pathway (map00030), and citrate cycle (map00020), and six known carbon fixation pathways (map00710 and map00720) as well as some pathways of methane metabolism (map00680). The six carbon fixation pathways are: (1) reductive pentose phosphate cycle (Calvin cycle) in plants and cyanobacteria that perform oxygenic photosynthesis, (2) reductive citrate cycle in photosynthetic green sulfur bacteria and some chemolithoautotrophs, (3) 3-hydroxypropionate bi-cycle in photosynthetic green nonsulfur bacteria, two variants of 4-hydroxybutyrate pathways in Crenarchaeota called (4) hydroxypropionate-hydroxybutyrate cycle and (5) dicarboxylate-hydroxybutyrate cycle, and (6) reductive acetyl-CoA pathway in methanogenic bacteria.

Pentose phosphate pathway (Pentose phosphate cycle) (module M00004, complete in this genome):
(1) beta-D-Glucose 6-phosphate => D-Glucono-1,5-lactone 6-phosphate. beta-D-Glucose 6-phosphate + NADP+ <=> D-Glucono-1,5-lactone 6-phosphate + NADPH + H+ (R02736, EC 1.1.1.363, 1.1.1.49). Catalysed by glucose-6-phosphate 1-dehydrogenase: C3B44_03200, C3B44_05375. Alternatively: beta-D-Glucose 6-phosphate + NAD+ <=> D-Glucono-1,5-lactone 6-phosphate + NADH + H+ (R10907, EC 1.1.1.363). Catalysed by glucose-6-phosphate 1-dehydrogenase: C3B44_03200, C3B44_05375.
(2) D-Glucono-1,5-lactone 6-phosphate => 6-Phospho-D-gluconate. D-Glucono-1,5-lactone 6-phosphate + H2O <=> 6-Phospho-D-gluconate (R02035, EC 3.1.1.31). Catalysed by 6-phosphogluconolactonase: pgl (C3B44_05365).
(3) 6-Phospho-D-gluconate => D-Ribulose 5-phosphate. 6-Phospho-D-gluconate + NADP+ <=> D-Ribulose 5-phosphate + CO2 + NADPH + H+ (R01528, EC 1.1.1.44). Catalysed by 6-phosphogluconate dehydrogenase: C3B44_05790. Alternatively: 6-Phospho-D-gluconate + NAD+ <=> D-Ribulose 5-phosphate + CO2 + NADH + H+ (R10221, EC 1.1.1.343). Catalysed by 6-phosphogluconate dehydrogenase: C3B44_05790.
(4) D-Ribulose 5-phosphate <=> D-Xylulose 5-phosphate (R01529, EC 5.1.3.1). Catalysed by ribulose-phosphate 3-epimerase: rpe (C3B44_05295).
(5) From the product of step 3: D-Ribulose 5-phosphate <=> D-Ribose 5-phosphate. D-Ribose 5-phosphate <=> D-Ribulose 5-phosphate (R01056, EC 5.3.1.6). Catalysed by ribose 5-phosphate isomerase B: C3B44_09230.
(6) D-Ribose 5-phosphate + D-Xylulose 5-phosphate <=> Sedoheptulose 7-phosphate + D-Glyceraldehyde 3-phosphate. Sedoheptulose 7-phosphate + D-Glyceraldehyde 3-phosphate <=> D-Ribose 5-phosphate + D-Xylulose 5-phosphate (R01641, EC 2.2.1.1). Catalysed by transketolase: C3B44_05385.
(7) Sedoheptulose 7-phosphate + D-Glyceraldehyde 3-phosphate <=> D-Erythrose 4-phosphate + D-Fructose 6-phosphate (R08575, EC 2.2.1.2). Catalysed by transaldolase: tal (C3B44_05380).
(8) D-Erythrose 4-phosphate + D-Xylulose 5-phosphate <=> D-Fructose 6-phosphate + D-Glyceraldehyde 3-phosphate. D-Fructose 6-phosphate + D-Glyceraldehyde 3-phosphate <=> D-Erythrose 4-phosphate + D-Xylulose 5-phosphate (R01067, EC 2.2.1.1). Catalysed by transketolase: C3B44_05385.
(9) D-Fructose 6-phosphate <=> alpha-D-Glucose 6-phosphate. alpha-D-Glucose 6-phosphate <=> D-Fructose 6-phosphate (R13199, EC 5.3.1.9). Catalysed by glucose-6-phosphate isomerase: C3B44_08120.
(10) alpha-D-Glucose 6-phosphate <=> beta-D-Glucose 6-phosphate (R02739, EC 5.3.1.9). Catalysed by glucose-6-phosphate isomerase: C3B44_08120.

Glycolysis (Embden-Meyerhof pathway), glucose => pyruvate (module M00001, complete in this genome):
(1) alpha-D-Glucose => alpha-D-Glucose 6-phosphate. ATP + alpha-D-Glucose <=> ADP + alpha-D-Glucose 6-phosphate (R01786, EC 2.7.1.2). Catalysed by glucokinase: C3B44_03575, C3B44_08400. Alternatively: Polyphosphate + alpha-D-Glucose <=> Polyphosphate + alpha-D-Glucose 6-phosphate (R02189, EC 2.7.1.63). Catalysed by polyphosphate glucokinase: C3B44_04835.
(2) alpha-D-Glucose 6-phosphate <=> D-Fructose 6-phosphate. Reaction R13199 (C3B44_08120), as in step 9 of module M00004.
(3) D-Fructose 6-phosphate => D-Fructose 1,6-bisphosphate. ATP + D-Fructose 6-phosphate <=> ADP + D-Fructose 1,6-bisphosphate (R00756, EC 2.7.1.11). Catalysed by ATP-dependent phosphofructokinase / diphosphate-dependent phosphofructokinase: C3B44_06645.
(4) D-Fructose 1,6-bisphosphate <=> Glycerone phosphate + D-Glyceraldehyde 3-phosphate (R01068, EC 4.1.2.13). Catalysed by fructose-bisphosphate aldolase, class II: C3B44_09075, C3B44_10405.
(5) Glycerone phosphate <=> D-Glyceraldehyde 3-phosphate. D-Glyceraldehyde 3-phosphate <=> Glycerone phosphate (R01015, EC 5.3.1.1). Catalysed by triosephosphate isomerase (TIM): C3B44_05355.
(6) D-Glyceraldehyde 3-phosphate <=> 3-Phospho-D-glyceroyl phosphate. D-Glyceraldehyde 3-phosphate + Orthophosphate + NAD+ <=> 3-Phospho-D-glyceroyl phosphate + NADH + H+ (R01061, EC 1.2.1.12). Catalysed by glyceraldehyde 3-phosphate dehydrogenase (phosphorylating): gap (C3B44_05345), C3B44_07870.
(7) 3-Phospho-D-glyceroyl phosphate <=> 3-Phospho-D-glycerate. ATP + 3-Phospho-D-glycerate <=> ADP + 3-Phospho-D-glyceroyl phosphate (R01512, EC 2.7.2.3). Catalysed by phosphoglycerate kinase: pgk (C3B44_05350).
(8) 3-Phospho-D-glycerate <=> 2-Phospho-D-glycerate. 2-Phospho-D-glycerate <=> 3-Phospho-D-glycerate (R01518, EC 5.4.2.11). Catalysed by 2,3-bisphosphoglycerate-dependent phosphoglycerate mutase: gpmA (C3B44_01335).
(9) 2-Phospho-D-glycerate <=> Phosphoenolpyruvate. 2-Phospho-D-glycerate <=> Phosphoenolpyruvate + H2O (R00658, EC 4.2.1.11). Catalysed by enolase 1/2/3: C3B44_07620.
(10) Phosphoenolpyruvate => Pyruvate. ATP + Pyruvate <=> ADP + Phosphoenolpyruvate (R00200, EC 2.7.1.40). Catalysed by pyruvate kinase: pyk (C3B44_03955), C3B44_11060.

Citrate cycle (TCA cycle, Krebs cycle) (module M00009, complete in this genome):
(1) Acetyl-CoA + Oxaloacetate <=> Citrate. Citrate + CoA <=> Acetyl-CoA + H2O + Oxaloacetate (R00351, EC 2.3.3.1, 2.3.3.5). Catalysed by citrate synthase: C3B44_08270; 2-methylcitrate synthase: C3B44_02495.
(2) Citrate => Isocitrate. Citrate <=> cis-Aconitate + H2O (R01325, EC 4.2.1.3). Catalysed by aconitate hydratase A / 2-methylisocitrate dehydratase: acnA (C3B44_05515). Then: Isocitrate <=> cis-Aconitate + H2O (R01900, EC 4.2.1.3). Catalysed by aconitate hydratase A / 2-methylisocitrate dehydratase: acnA. Alternatively: Citrate <=> Isocitrate (R01324, EC 4.2.1.3). Catalysed by aconitate hydratase A / 2-methylisocitrate dehydratase: acnA.
(3) Isocitrate => 2-Oxoglutarate. Isocitrate + NADP+ <=> Oxalosuccinate + NADPH + H+ (R01899, EC 1.1.1.42). Catalysed by isocitrate dehydrogenase: C3B44_02395. Then: Oxalosuccinate <=> 2-Oxoglutarate + CO2 (R00268, EC 1.1.1.42). Catalysed by isocitrate dehydrogenase: C3B44_02395. Alternatively: Isocitrate + NADP+ <=> 2-Oxoglutarate + CO2 + NADPH + H+ (R00267, EC 1.1.1.42). Catalysed by isocitrate dehydrogenase: C3B44_02395.
(4) 2-Oxoglutarate + Enzyme N6-(lipoyl)lysine => [Dihydrolipoyllysine-residue succinyltransferase] S-succinyldihydrolipoyllysine. 2-Oxoglutarate + Thiamin diphosphate <=> 3-Carboxy-1-hydroxypropyl-ThPP + CO2 (R00621, EC 1.2.4.2). Catalysed by multifunctional 2-oxoglutarate metabolism enzyme: kgd (C3B44_07065). Then: 3-Carboxy-1-hydroxypropyl-ThPP + Enzyme N6-(lipoyl)lysine <=> [Dihydrolipoyllysine-residue succinyltransferase] S-succinyldihydrolipoyllysine + Thiamin diphosphate (R03316, EC 1.2.4.2). Catalysed by multifunctional 2-oxoglutarate metabolism enzyme: kgd. Alternatively: 2-Oxoglutarate + Enzyme N6-(lipoyl)lysine <=> [Dihydrolipoyllysine-residue succinyltransferase] S-succinyldihydrolipoyllysine + CO2 (R01700, EC 1.2.4.2). Catalysed by multifunctional 2-oxoglutarate metabolism enzyme: kgd.
(5) [Dihydrolipoyllysine-residue succinyltransferase] S-succinyldihydrolipoyllysine => Succinyl-CoA + Enzyme N6-(dihydrolipoyl)lysine. Succinyl-CoA + Enzyme N6-(dihydrolipoyl)lysine <=> CoA + [Dihydrolipoyllysine-residue succinyltransferase] S-succinyldihydrolipoyllysine (R02570, EC 2.3.1.61). Catalysed by multifunctional 2-oxoglutarate metabolism enzyme: kgd.
(6) Enzyme N6-(dihydrolipoyl)lysine => Enzyme N6-(lipoyl)lysine. Enzyme N6-(dihydrolipoyl)lysine + NAD+ <=> Enzyme N6-(lipoyl)lysine + NADH + H+ (R07618, EC 1.8.1.4). Catalysed by dihydrolipoyl dehydrogenase: lpdA (C3B44_01205).
(7) Succinyl-CoA <=> Succinate. Succinyl-CoA + Acetate <=> Acetyl-CoA + Succinate (R10343, EC 2.8.3.18). Catalysed by succinyl-CoA:acetate CoA-transferase: C3B44_05880.
(8) Succinate <=> Fumarate. Quinone + Succinate <=> Hydroquinone + Fumarate (R02164, EC 1.3.5.1). Catalysed by succinate dehydrogenase flavoprotein subunit: C3B44_01225; succinate dehydrogenase iron-sulfur subunit: C3B44_01230; succinate dehydrogenase cytochrome b subunit: C3B44_01220.
(9) Fumarate <=> (S)-Malate. (S)-Malate <=> Fumarate + H2O (R01082, EC 4.2.1.2). Catalysed by fumarate hydratase, class II: aspA (C3B44_07475).
(10) (S)-Malate => Oxaloacetate. (S)-Malate + NAD+ <=> Oxaloacetate + NADH + H+ (R00342, EC 1.1.1.37). Catalysed by malate dehydrogenase: C3B44_09000. Alternatively: (S)-Malate + Quinone <=> Oxaloacetate + Hydroquinone (R00361, EC 1.1.5.4). Catalysed by malate dehydrogenase (quinone): mqo (C3B44_04415).

Glycine cleavage system (module M00621, complete in this genome):
(1) Glycine + Lipoylprotein <=> [Protein]-S8-aminomethyldihydrolipoyllysine + CO2 (R03425, EC 1.4.4.2). Catalysed by glycine cleavage system P protein (glycine dehydrogenase): gcvP (C3B44_03480).
(2) [Protein]-S8-aminomethyldihydrolipoyllysine + Tetrahydrofolate <=> Dihydrolipoylprotein + 5,10-Methylenetetrahydrofolate + Ammonia (R04125, EC 2.1.2.10). Catalysed by glycine cleavage system T protein (aminomethyltransferase): gcvT (C3B44_03475).
(3) Dihydrolipoylprotein => Lipoylprotein. Dihydrolipoylprotein + NAD+ <=> Lipoylprotein + NADH + H+ (R03815, EC 1.8.1.4). Catalysed by dihydrolipoyl dehydrogenase: lpdA.
(4) From the substrate of step 2: Glycine + Tetrahydrofolate => Ammonia + 5,10-Methylenetetrahydrofolate. Glycine + Tetrahydrofolate + NAD+ <=> 5,10-Methylenetetrahydrofolate + Ammonia + CO2 + NADH + H+ (R01221, EC 1.4.1.27). Catalysed by glycine cleavage system P protein (glycine dehydrogenase): gcvP; dihydrolipoyl dehydrogenase: lpdA; glycine cleavage system T protein (aminomethyltransferase): gcvT; glycine cleavage system H protein: gcvH (C3B44_03470).

Serine biosynthesis, glycerate-3P => serine (module M00020, complete in this genome):
(1) 3-Phospho-D-glycerate => 3-Phosphonooxypyruvate. 3-Phospho-D-glycerate + NAD+ <=> 3-Phosphonooxypyruvate + NADH + H+ (R01513, EC 1.1.1.95). Catalysed by D-3-phosphoglycerate dehydrogenase / 2-oxoglutarate reductase: C3B44_06560.
(2) 3-Phosphonooxypyruvate => O-Phospho-L-serine. O-Phospho-L-serine + 2-Oxoglutarate <=> 3-Phosphonooxypyruvate + L-Glutamate (R04173, EC 2.6.1.52). Catalysed by phosphoserine aminotransferase: serC (C3B44_08275).
(3) O-Phospho-L-serine => L-Serine. O-Phospho-L-serine + H2O <=> L-Serine + Orthophosphate (R00582, EC 3.1.3.3). Catalysed by phosphoserine phosphatase: serB (C3B44_09515).

Cysteine biosynthesis, serine => cysteine (module M00021, complete in this genome):
(1) L-Serine => O-Acetyl-L-serine. L-Serine + Acetyl-CoA <=> O-Acetyl-L-serine + CoA (R00586, EC 2.3.1.30). Catalysed by serine O-acetyltransferase: cysE (C3B44_09660).
(2) O-Acetyl-L-serine + Hydrogen sulfide => L-Cysteine. O-Acetyl-L-serine + Hydrogen sulfide <=> L-Cysteine + Acetate (R00897, EC 2.5.1.47). Catalysed by cysteine synthase: cysK (C3B44_09655).

Reductive pentose phosphate cycle (Calvin cycle) (module M00165, partly present):
(1) CO2 + D-Ribulose 1,5-bisphosphate => 3-Phospho-D-glycerate. Reaction R00024.
(2) 3-Phospho-D-glycerate <=> 3-Phospho-D-glyceroyl phosphate. Reaction R01512 (pgk), as in step 7 of module M00001.
(3) 3-Phospho-D-glyceroyl phosphate <=> D-Glyceraldehyde 3-phosphate. Reaction R01061 (gap, C3B44_07870), as in step 6 of module M00001.
(4) D-Glyceraldehyde 3-phosphate <=> Glycerone phosphate. Reaction R01015 (C3B44_05355), as in step 5 of module M00001.
(5) D-Glyceraldehyde 3-phosphate + Glycerone phosphate <=> D-Fructose 1,6-bisphosphate. Reaction R01068 (C3B44_09075, C3B44_10405), as in step 4 of module M00001.
(6) D-Fructose 1,6-bisphosphate => D-Fructose 6-phosphate. D-Fructose 1,6-bisphosphate + H2O <=> D-Fructose 6-phosphate + Orthophosphate (R00762, EC 3.1.3.11). Catalysed by fructose-1,6-bisphosphatase II: glpX (C3B44_07470).
(7) D-Fructose 6-phosphate + D-Glyceraldehyde 3-phosphate <=> D-Erythrose 4-phosphate + D-Xylulose 5-phosphate. Reaction R01067 (C3B44_05385), as in step 8 of module M00004.
(8) D-Erythrose 4-phosphate + Glycerone phosphate => Sedoheptulose 1,7-bisphosphate. Sedoheptulose 1,7-bisphosphate <=> Glycerone phosphate + D-Erythrose 4-phosphate (R01829, EC 4.1.2.13). Catalysed by fructose-bisphosphate aldolase, class II: C3B44_09075, C3B44_10405.
(9) From the product of step 7: D-Erythrose 4-phosphate + D-Fructose 6-phosphate <=> Sedoheptulose 7-phosphate + D-Glyceraldehyde 3-phosphate. Reaction R08575 (tal), as in step 7 of module M00004.
(10) From the product of step 8: Sedoheptulose 1,7-bisphosphate => Sedoheptulose 7-phosphate. Reaction R01845.
(11) Sedoheptulose 7-phosphate + D-Glyceraldehyde 3-phosphate <=> D-Ribose 5-phosphate + D-Xylulose 5-phosphate. Reaction R01641 (C3B44_05385), as in step 6 of module M00004.
(12) D-Ribose 5-phosphate <=> D-Ribulose 5-phosphate. Reaction R01056 (C3B44_09230), as in step 5 of module M00004.
(13) From the product of step 11: D-Xylulose 5-phosphate <=> D-Ribulose 5-phosphate. Reaction R01529 (rpe), as in step 4 of module M00004.
(14) D-Ribulose 5-phosphate => D-Ribulose 1,5-bisphosphate. Reaction R01523.

Further reactions:
- Acetyl-CoA => Malonyl-CoA. ATP + Acetyl-CoA + HCO3- <=> ADP + Orthophosphate + Malonyl-CoA (R00742, EC 6.4.1.2). Catalysed by acetyl-CoA/propionyl-CoA/long-chain acyl-CoA carboxylase, biotin carboxylase, biotin carboxyl carrier protein: C3B44_02510, C3B44_07325.
- Propanoyl-CoA => (S)-Methylmalonyl-CoA. ATP + Propanoyl-CoA + HCO3- <=> ADP + Orthophosphate + (S)-Methylmalonyl-CoA (R01859, EC 6.4.1.3). Catalysed by acetyl-CoA/propionyl-CoA/long-chain acyl-CoA carboxylase, biotin carboxylase, biotin carboxyl carrier protein: C3B44_02510, C3B44_07325; propionyl-CoA/long-chain acyl-CoA carboxylase carboxyl transferase subunit: C3B44_02550, C3B44_02555; acyl-CoA carboxylase epsilon subunit: C3B44_02545.
- Crotonoyl-CoA <=> (S)-3-Hydroxybutanoyl-CoA. (S)-3-Hydroxybutanoyl-CoA <=> Crotonoyl-CoA + H2O (R03026, EC 4.2.1.150). Catalysed by short-chain-enoyl-CoA hydratase: C3B44_10600.
- (S)-3-Hydroxybutanoyl-CoA <=> Acetoacetyl-CoA. (S)-3-Hydroxybutanoyl-CoA + NAD+ <=> Acetoacetyl-CoA + NADH + H+ (R01975, EC 1.1.1.35). Catalysed by 3-hydroxyacyl-CoA dehydrogenase: C3B44_08915.
- Acetoacetyl-CoA <=> Acetyl-CoA. 2 Acetyl-CoA <=> CoA + Acetoacetyl-CoA (R00238, EC 2.3.1.9). Catalysed by acetyl-CoA C-acetyltransferase: C3B44_04060, C3B44_08920, C3B44_09035.
- Pyruvate => Oxaloacetate. ATP + Pyruvate + HCO3- <=> ADP + Orthophosphate + Oxaloacetate (R00344, EC 6.4.1.1). Catalysed by pyruvate carboxylase: C3B44_02500.
- Hydrogen peroxide => Oxygen. 2 Hydrogen peroxide <=> Oxygen + 2 H2O (R00009, EC 1.11.1.6). Catalysed by catalase: C3B44_00870.
- Formate + Tetrahydrofolate => 10-Formyltetrahydrofolate. Tetrahydrofolate + Formate + ATP <=> ADP + Orthophosphate + 10-Formyltetrahydrofolate (R00943, EC 6.3.4.3). Catalysed by formate--tetrahydrofolate ligase: C3B44_05635.
- Propanoyl-CoA => Propenoyl-CoA. Propanoyl-CoA + Oxygen <=> Propenoyl-CoA + Hydrogen peroxide (R12356, EC 1.3.3.6). Catalysed by acyl-CoA oxidase: C3B44_04070.
- D-Ribose 5-phosphate <=> 5-Phospho-alpha-D-ribose 1-diphosphate. ATP + D-Ribose 5-phosphate <=> AMP + 5-Phospho-alpha-D-ribose 1-diphosphate (R01049, EC 2.7.6.1). Catalysed by ribose-phosphate pyrophosphokinase: C3B44_07730.
- (Z)-But-2-ene-1,2,3-tricarboxylate <=> (2S,3R)-3-Hydroxybutane-1,2,3-tricarboxylate. (2S,3R)-3-Hydroxybutane-1,2,3-tricarboxylate <=> (Z)-But-2-ene-1,2,3-tricarboxylate + H2O (R04425, EC 4.2.1.99). Catalysed by aconitate hydratase A / 2-methylisocitrate dehydratase: acnA.
- Pyruvate => Acetyl-CoA. Pyruvate + CoA + NAD+ <=> Acetyl-CoA + CO2 + NADH + H+ (R00209, EC 1.2.1.104). Catalysed by pyruvate dehydrogenase E1 component: aceE (C3B44_03275); dihydrolipoyl dehydrogenase: lpdA; pyruvate dehydrogenase E2 component (dihydrolipoyllysine-residue acetyltransferase): C3B44_03485.
- Butanoyl-CoA => Crotonoyl-CoA. Butanoyl-CoA + FAD <=> FADH2 + Crotonoyl-CoA (R01175, EC 1.3.3.6). Catalysed by acyl-CoA oxidase: C3B44_04070.
- 2-Oxoglutarate => Succinyl-CoA. 2-Oxoglutarate + CoA + NAD+ <=> Succinyl-CoA + CO2 + NADH + H+ (R08549, EC 1.2.1.105). Catalysed by dihydrolipoyl dehydrogenase: lpdA; multifunctional 2-oxoglutarate metabolism enzyme: kgd.
- alpha-D-Glucose 6-phosphate <=> beta-D-Fructose 6-phosphate (R02740, EC 5.3.1.9). Catalysed by glucose-6-phosphate isomerase: C3B44_08120.
- D-Gluconic acid => 6-Phospho-D-gluconate. ATP + D-Gluconic acid <=> ADP + 6-Phospho-D-gluconate (R01737, EC 2.7.1.12). Catalysed by gluconokinase: C3B44_09410.

Other genes on the map:
- prpB (C3B44_02490): methylisocitrate lyase [K03417; EC 4.1.3.30]

Modules complete in this genome:
- Serine biosynthesis, glycerate-3P => serine (M00020)
- Cysteine biosynthesis, serine => cysteine (M00021)
- Citrate cycle, first carbon oxidation, oxaloacetate => 2-oxoglutarate (M00010)
- Citrate cycle, second carbon oxidation, 2-oxoglutarate => oxaloacetate (M00011)
- Glycolysis, core module involving three-carbon compounds (M00002)
- Pentose phosphate pathway (Pentose phosphate cycle) (M00004)
- PRPP biosynthesis, ribose-5P => PRPP (M00005)
- Pentose phosphate pathway, oxidative phase, glucose-6P => ribulose-5P (M00006)
- Glycolysis (Embden-Meyerhof pathway), glucose => pyruvate (M00001)
- Pentose phosphate pathway, non-oxidative phase, fructose-6P => ribose-5P (M00007)
- Citrate cycle (TCA cycle, Krebs cycle) (M00009)
- Glycine cleavage system (M00621)
- Pyruvate oxidation, pyruvate => acetyl-CoA (M00307)
- Methylcitrate cycle (M00982)
